One subsystem of Model Exported from COBRA Toolbox (emilpaulitz/PCM), a genome-scale metabolic model of Arabidopsis thaliana: 3 reactions and 4 genes.

1. superoxide:superoxide oxidoreductase, EC 1.15.1.1
   2 H+, proton + 2 Superoxide <-> O2, oxygen + Hydrogen peroxide  (chloroplast)
   Genes: KIW84_053281 or KIW84_061360 or KIW84_074580

2. glutathione:hydrogen-peroxide oxidoreductase, EC 1.11.1.9
   Hydrogen peroxide + 2 Glutathione -> 2 H2O, water + Glutathione disulfide  (chloroplast)
   Genes: GPX7
   Note: Imported from aragem model, gpr from Uniprot

3. hydrogen-peroxide:hydrogen-peroxide oxidoreductase, EC 1.11.1.21, 1.11.1.6
   2 Hydrogen peroxide -> 2 H2O, water + O2, oxygen  (chloroplast)
   Note: Imported from aragem model, gpr from Uniprot

Genes: KIW84_053281, KIW84_061360, KIW84_074580, GPX7

Subsystem: MetaCyc:reactive oxygen species degradation